Oscillatoria-nigro-viridis (paromita98/RECONSTRUCTION-OF-GENOME-SCALE-METABOLIC-MODEL): 3-hydroxypropanoate cycle
Organism: an organism or community that the file does not name
7 reactions and 10 genes.

- H+ + H2CO3 <-> H2O + CO2 in the cytosol. carbonate hydro-lyase (carbon-dioxide-forming) (EC 4.2.1.1), encoded by NC_019729_1_1743752_1743180 and NC_019729_1_3736891_3736403 and NC_019729_1_3737585_3737004 and NC_019729_1_3982766_3983947 and NC_019729_1_6097264_6098760.
- NADP + CoA + 3-Oxopropanoate <-> H+ + NADPH + Malonyl-CoA in the cytosol. 3-oxopropanoate:NADP+ oxidoreductase (CoA-malonylating) (EC 1.2.1.18), no gene assigned.
- 3-Hydroxypropanoyl-CoA <-> H2O + Acrylyl-CoA in the cytosol. 3-Hydroxypropionyl-CoA hydro-lyase (EC 4.2.1.116), no gene assigned.
- Acetyl-CoA + carboxybiotin -> Malonyl-CoA + BIOT in the cytosol. Acetyl-CoA carbon-dioxide ligase (EC 2.1.3.15), encoded by NC_019729_1_1097967_1098917 and NC_019729_1_5779036_5778188.
- H+ + NADPH + 3-Oxopropanoate -> NADP + Hydracrylic acid in the cytosol. 3-hydroxypropionate:NADP+ oxidoreductase (EC 1.1.1.298), encoded by NC_019729_1_4777165_4777923.
- ATP + H2CO3 + Holo-[carboxylase] -> Phosphate + H+ + ADP + Carboxybiotin-carboxyl-carrier protein in the cytosol. biotin-carboxyl-carrier-protein:carbon-dioxide ligase (ADP-forming) (EC 6.3.4.14), encoded by NC_019729_1_1901165_1904761 or NC_019729_1_3893340_3894686.
- Acetyl-CoA + Carboxybiotin-carboxyl-carrier protein -> Malonyl-CoA + Holo-[carboxylase] in the cytosol. Acetyl-CoA:carbon-dioxide ligase (ADP-forming) (EC 2.1.3.15), encoded by NC_019729_1_1097967_1098917 and NC_019729_1_5779036_5778188.

Genes: NC_019729_1_1743752_1743180, NC_019729_1_3736891_3736403, NC_019729_1_3737585_3737004, NC_019729_1_3982766_3983947, NC_019729_1_6097264_6098760, NC_019729_1_1097967_1098917, NC_019729_1_5779036_5778188, NC_019729_1_1901165_1904761, NC_019729_1_3893340_3894686, NC_019729_1_4777165_4777923